A KEGG organism pathway
Organism: Neisseria meningitidis 510612 (serogroup A) (Prokaryotes > Bacteria > Betaproteobacteria > Neisseria)
Projected from a reference pathway through KEGG orthologs, so not all of it need apply to this organism.
Only part of this genome's gene assignments is listed here.

## Reactions
Geranylgeranyl diphosphate => Prephytoene diphosphate. 2 Geranylgeranyl diphosphate <=> Diphosphate + Prephytoene diphosphate (R02065, EC 2.5.1.32). Catalysed by 15-cis-phytoene synthase: NMA510612_1490.
Prephytoene diphosphate => 15-cis-Phytoene. Prephytoene diphosphate <=> Diphosphate + 15-cis-Phytoene (R04218, EC 2.5.1.32). Catalysed by 15-cis-phytoene synthase: NMA510612_1490.
Prephytoene diphosphate => 15-cis-Phytoene. Prephytoene diphosphate <=> all-trans-Phytoene + Diphosphate (R07270, EC 2.5.1.32). Catalysed by 15-cis-phytoene synthase: NMA510612_1490.

This pathway is Carotenoid biosynthesis - Neisseria meningitidis 510612 (serogroup A).
KEGG pathway nmx00906
Class: Metabolism > Metabolism of terpenoids and polyketides
